iGD1575 (diCenzo-GC/Tn-Core): Fatty Acid Degradation
Organism: an organism or community that the file does not name
4 reactions and 12 genes.
The model file names no subsystems; reactions are grouped by the subsystem or pathway that their identifiers have in BiGG, VMH, KEGG or MetaCyc, so a group may be only a fragment of its pathway.

1. (S)-3-Hydroxybutanoyl-CoA 3-epimerase, EC 5.1.2.3
   (S)-3-Hydroxybutyryl-CoA ⇌ (R)-3-Hydroxybutanoyl-CoA  (cytosol)
   Genes: smc02227
   Note: PROTEIN_ASSOCIATION:fadB;KEGG_RID:R03276;PROTEIN_CLASS:5.1.2.3

2. (S)-3-Hydroxybutanoyl-CoA:NAD+ oxidoreductase, EC 1.1.1.211, 1.1.1.35
   NAD + (S)-3-Hydroxybutyryl-CoA ⇌ H+ + NADH + Acetoacetyl-CoA  (cytosol)
   Genes: (smc01638 or smc02227) and smc02227
   Note: PROTEIN_ASSOCIATION:((smc01638 or fadB) and fadB);KEGG_RID:R01975;PROTEIN_CLASS:1.1.1.35

3. Acetyl-CoA:acetyl-CoA C-acetyltransferase, EC 2.3.1.9
   2 Acetyl-CoA ⇌ CoA + Acetoacetyl-CoA  (cytosol)
   Genes: (smc00262 or smc02228 or smc00966) or (smb20589 or smc02228 or smc00966 or sma1450 or smc03879)
   Note: PROTEIN_ASSOCIATION:((smc00262 or fadA or smc00966) or (pcaF or fadA or smc00966 or sma1450 or phbA));KEGG_RID:R00238;PROTEIN_CLASS:2.3.1.16

4. (S)-3-Hydroxybutanoyl-CoA hydro-lyase, EC 4.2.1.-, 4.2.1.17, 4.2.1.55
   (S)-3-Hydroxybutyryl-CoA ⇌ H2O + Crotonyl-CoA  (cytosol)
   Genes: smb21633 or smc01806 or smc01669 or smc00976
   Note: PROTEIN_ASSOCIATION:(paaG or smc01806 or smc01669 or smc00976);KEGG_RID:R03026;PROTEIN_CLASS:4.2.1.17